Lysine metabolism in Cutibacterium acnes HL013PA2
Subsystem of AGORA2 Cutibacterium acnes HL013PA2, a genome-scale metabolic model of Cutibacterium acnes HL013PA2, version 2.01. It holds 13 reactions and 15 genes.

1. Lysine biosynthesis AAA pathway 2/AcetylCoA to Lysine (ACCOALYS2)
   N2-Acetyl-L-aminoadipyl-delta-phosphate + NADPH => N2-Acetyl-L-aminoadipate semialdehyde + NADP+ + phosphate  (cytosol)
   Genes: HMPREF9568_RS05145 or WP_011183651.1

2. N2-(D-1-carboxylethyl)-L-lysine:NADP+ oxidoreductase (L-lysine-forming) (CELYSOR)
   H2O + Lysopine + NADP+ <=> H+ + L-lysine + NADPH + Pyruvate  (cytosol)
   Genes: HMPREF9568_RS05150 or WP_002517123.1

3. 4-hydroxy-tetrahydrodipicolinate synthase (4HTHDS)
   L-Aspartate 4-semialdehyde + Pyruvate <=> 4-hydroxy-tetrahydrodipicolinate + H2O + H+  (cytosol)
   Genes: 765070.3.718.peg

4. 4-hydroxy-tetrahydrodipicolinate reductase (4HTHDR)
   4-hydroxy-tetrahydrodipicolinate + H+ + NADH <=> H2O + NAD+ + 2,3,4,5-Tetrahydrodipicolinate  (cytosol)
   Genes: 765070.3.962.peg

5. 2,3,4,5-Tetrahydrodipicolinate:NAD+ oxidoreductase (THDPOR)
   NAD+ + 2,3,4,5-Tetrahydrodipicolinate <=> 2,3-Dihydrodipicolinate + H+ + NADH  (cytosol)
   Genes: WP_002518511.1

6. dihydrodipicolinate reductase (NADPH) (DHDPRy), EC 1.3.1.26
   2,3-Dihydrodipicolinate + H+ + NADPH => NADP+ + 2,3,4,5-Tetrahydrodipicolinate  (cytosol)
   Genes: WP_002518511.1

7. tetrahydrodipicolinate succinylase (THDPS), EC 2.3.1.117
   H2O + Succinyl-CoA + 2,3,4,5-Tetrahydrodipicolinate => CoA + N-Succinyl-2-L-amino-6-oxoheptanedioate  (cytosol)
   Genes: 765070.3.730.peg

8. succinyldiaminopimelate transaminase (SDPTA), EC 2.6.1.17
   2-Oxoglutarate + N-Succinyl-LL-2,6-diaminoheptanedioate <=> L-glutamate + N-Succinyl-2-L-amino-6-oxoheptanedioate  (cytosol)
   Genes: 765070.3.732_9.peg

9. N-acetyl-L,L-diaminopimelate deacetylase (DAPDA), EC 3.5.1.47
   H2O + N6-Acetyl-LL-2,6-diaminoheptanedioate <=> LL-2,6-Diaminoheptanedioate + Acetate  (cytosol)
   Genes: 765070.3.2112_17.peg

10. diaminopimelate epimerase (DAPE), EC 5.1.1.7
   LL-2,6-Diaminoheptanedioate <=> meso-2,6-Diaminoheptanedioate  (cytosol)
   Genes: HMPREF9568_RS01380 or WP_002515604.1

11. diaminopimelate decarboxylase (DAPDC), EC 4.1.1.20
   meso-2,6-Diaminoheptanedioate + H+ => CO2 + L-lysine  (cytosol)
   Genes: 765070.3.776_21.peg

12. succinyl-diaminopimelate desuccinylase (SDPDS), EC 3.5.1.18
   H2O + N-Succinyl-LL-2,6-diaminoheptanedioate => LL-2,6-Diaminoheptanedioate + Succinate  (cytosol)
   Genes: 765070.3.724.peg

13. rxn01421 (r0396)
   2-oxoadipate(2-) + NAD+ + Ammonium <=> 2-aminomuconate(2-) + H2O + H+ + NADH  (cytosol)
   Genes: WP_002515153.1